Fructose and mannose metabolism in Listeria seeligeri serovar 1/2b (strain ATCC 35967 / DSM 20751 / CIP 100100 / SLCC 3954)
Subsystem of Path2Models BMID000000141175, a genome-scale metabolic model of Listeria seeligeri serovar 1/2b (strain ATCC 35967 / DSM 20751 / CIP 100100 / SLCC 3954). It holds 19 reactions and 49 genes.
The model assigns no subsystems; reactions are grouped by the KEGG pathway of their KEGG reaction, so a group may be only a fragment of its pathway. Arrows are two-way because the pipeline did not curate directions.

- D-fructofuranose 1,6-bisphosphate(4-) <=> D-glyceraldehyde 3-phosphate + glycerone phosphate in the intracellular. D-fructose-1,6-bisphosphate D-glyceraldehyde-3-phosphate-lyase (glycerone-phosphate-forming) (EC 4.1.2.13), encoded by LSE_RS01635 or LSE_RS10700 or LSE_RS10705 or fba or MetaCyc_GI10_331_MONOMER or MetaCyc_GI10_2179_MONOMER or MetaCyc_GI10_2180_MONOMER or MetaCyc_GI10_2539_MONOMER.
- glycerone phosphate <=> D-glyceraldehyde 3-phosphate in the intracellular. D-glyceraldehyde-3-phosphate aldose-ketose-isomerase (EC 5.3.1.1), encoded by LSE_RS01540 or tpiA or MetaCyc_GI10_2432_MONOMER.
- D-glyceraldehyde + glycerone phosphate <=> D-fructofuranose 1-phosphate(2-) in the intracellular. D-Fructose 1-phosphate D-glyceraldehyde-3-phosphate-lyase (EC 4.1.2.13), encoded by LSE_RS01635 or LSE_RS10700 or LSE_RS10705 or fba or MetaCyc_GI10_331_MONOMER or MetaCyc_GI10_2179_MONOMER or MetaCyc_GI10_2180_MONOMER or MetaCyc_GI10_2539_MONOMER.
- 2 H(+) + Protein histidine + D-fructofuranose 1-phosphate(2-) <=> beta-D-fructofuranose + Protein N(pi)-phospho-L-histidine in the intracellular. Protein-N(pai)-phosphohistidine:sugar N(pai)-phosphotransferase (EC 2.7.1.69), encoded by LSE_RS01625 or LSE_RS01630 or LSE_RS10710 or LSE_RS10715 or LSE_RS10720 or LSE_RS11350.
- 2 H(+) + D-mannopyranose 6-phosphate(2-) + Protein histidine <=> D-mannopyranose + Protein N(pi)-phospho-L-histidine in the intracellular. Protein-N(pai)-phosphohistidine:sugar N(pai)-phosphotransferase (EC 2.7.1.69), encoded by LSE_RS00450 or LSE_RS00455 or LSE_RS00460 or LSE_RS03415 or LSE_RS03420 or LSE_RS03425 or LSE_RS03430 or LSE_RS09960 or LSE_RS09975 or LSE_RS09980 or LSE_RS09985.
- H(+) + D-mannopyranose 6-phosphate(2-) + ADP <=> D-mannopyranose + ATP in the intracellular. ATP:D-mannose 6-phosphotransferase (EC 2.7.1.1, 2.7.1.7), encoded by LSE_RS00450 or LSE_RS00455 or LSE_RS00460 or LSE_RS03415 or LSE_RS03420 or LSE_RS03425 or LSE_RS03430 or LSE_RS09960 or LSE_RS09975 or LSE_RS09980 or LSE_RS09985.
- H(+) + NADH(2-) + beta-D-fructofuranose <=> D-glucitol + NAD(+) in the intracellular. D-Glucitol:NAD+ 2-oxidoreductase (EC 1.1.1.12, 1.1.1.14, 1.1.1.15, 1.1.1.9), encoded by LSE_RS13065 or LSE_RS13070.
- alpha-D-glucose <=> beta-D-fructofuranose in the intracellular. alpha-D-Glucose aldose-ketose-isomerase (EC 5.3.1.5), encoded by xylA.
- H(+) + ADP + beta-D-fructofuranose 6-phosphate(2-) <=> beta-D-fructofuranose + ATP in the intracellular. ATP:D-fructose 6-phosphotransferase (EC 2.7.1.1, 2.7.1.4), encoded by LSE_RS03555.
- H(+) + ADP + D-fructofuranose 1-phosphate(2-) <=> beta-D-fructofuranose + ATP in the intracellular. ATP:D-fructose 1-phosphotransferase (EC 2.7.1.3), encoded by LSE_RS01625 or LSE_RS01630 or LSE_RS10710 or LSE_RS10715 or LSE_RS10720 or LSE_RS11350.
- H(+) + D-fructofuranose 1,6-bisphosphate(4-) + ADP <=> ATP + D-fructofuranose 1-phosphate(2-) in the intracellular. ATP:D-fructose-1-phosphate 6-phosphotransferase (EC 2.7.1.56), encoded by LSE_RS10490 or pfkB or MetaCyc_GI10_2137_MONOMER or MetaCyc_GI10_2309_MONOMER.
- (S)-lactaldehyde + glycerone phosphate <=> L-fuculose 1-phosphate(2-) in the intracellular. L-Fuculose-1-phosphate lactaldehyde-lyase (EC 4.1.2.17), encoded by LSE_RS10485.
- H(+) + D-fructofuranose 1,6-bisphosphate(4-) + ADP <=> ATP + beta-D-fructofuranose 6-phosphate(2-) in the intracellular. ATP:D-fructose-6-phosphate 1-phosphotransferase (EC 2.7.1.11), encoded by pfkA or LSE_RS03665 or MetaCyc_GI10_812_MONOMER or MetaCyc_GI10_1851_MONOMER.
- H2O + D-fructofuranose 1,6-bisphosphate(4-) <=> beta-D-fructofuranose 6-phosphate(2-) + phosphate in the intracellular. D-Fructose-1,6-bisphosphate 1-phosphohydrolase (EC 3.1.3.11), encoded by LSE_RS03665 or pfkA or MetaCyc_GI10_747_MONOMER.
- beta-D-fructofuranose 6-phosphate(2-) <=> D-mannopyranose 6-phosphate(2-) in the intracellular. D-mannose-6-phosphate aldose-ketose-isomerase (EC 5.3.1.8), encoded by manA or MetaCyc_GI10_2151_MONOMER.
- alpha-D-mannose 1-phosphate(2-) <=> D-mannopyranose 6-phosphate(2-) in the intracellular. D-mannose 6-phosphate 1,6-phosphomutase (EC 5.4.2.8), encoded by LSE_RS03835 or MetaCyc_GI10_783_MONOMER or MetaCyc_GI10_1906_MONOMER or MetaCyc_GI10_2452_MONOMER.
- H(+) + D-fructofuranose 1,6-bisphosphate(4-) + phosphate <=> diphosphate(3-) + beta-D-fructofuranose 6-phosphate(2-) in the intracellular. diphosphate:D-fructose-6-phosphate 1-phosphotransferase (EC 2.7.1.90), encoded by LSE_RS03665 or pfkA.
- H(+) + GTP + alpha-D-mannose 1-phosphate(2-) <=> diphosphate(3-) + GDP-alpha-D-mannose in the intracellular. GTP:alpha-D-mannose-1-phosphate guanylyltransferase (EC 2.7.7.13), encoded by MetaCyc_GI10_177_MONOMER.
- L-rhamnofuranose <=> L-rhamnopyranose in the intracellular. R02438, no gene assigned.

Genes: LSE_RS01635, LSE_RS10700, LSE_RS10705, fba, MetaCyc_GI10_331_MONOMER, MetaCyc_GI10_2179_MONOMER, MetaCyc_GI10_2180_MONOMER, MetaCyc_GI10_2539_MONOMER, LSE_RS01540, tpiA, MetaCyc_GI10_2432_MONOMER, pfkA, LSE_RS03665, MetaCyc_GI10_812_MONOMER, MetaCyc_GI10_1851_MONOMER, MetaCyc_GI10_747_MONOMER, LSE_RS01625, LSE_RS01630, LSE_RS10710, LSE_RS10715, LSE_RS10720, LSE_RS11350, LSE_RS13065, LSE_RS13070, xylA, LSE_RS00450, LSE_RS00455, LSE_RS00460, LSE_RS03415, LSE_RS03420, LSE_RS03425, LSE_RS03430, LSE_RS09960, LSE_RS09975, LSE_RS09980, LSE_RS09985, LSE_RS03555, manA, MetaCyc_GI10_2151_MONOMER, LSE_RS03835, MetaCyc_GI10_783_MONOMER, MetaCyc_GI10_1906_MONOMER, MetaCyc_GI10_2452_MONOMER, LSE_RS10490, pfkB, MetaCyc_GI10_2137_MONOMER, MetaCyc_GI10_2309_MONOMER, LSE_RS10485, MetaCyc_GI10_177_MONOMER